ST32116_grampos_2022gapclosed (jeremymchacon/comets_protocols): Other Amino Acid Metabolism
Organism: an organism or community that the file does not name
3 reactions and 2 genes.
The model file names no subsystems; reactions are grouped by the subsystem or pathway that their identifiers have in BiGG, VMH, KEGG or MetaCyc, so a group may be only a fragment of its pathway.

1. Amidase (AMID4), EC 3.5.1.4
   H2O + Acetamide -> Acetate + Ammonium  (cytosol)
   Genes: ST2774275556

2. Choline dehydrogenase (CHOLD), EC 1.1.1.1
   Choline + Nicotinamide adenine dinucleotide -> Betaine aldehyde + H+ + Nicotinamide adenine dinucleotide - reduced  (cytosol)
   Genes: ST2774271252

3. NH4OH dissociation (NH4OHDs)
   H+ + Ammonium hydroxide <-> H2O + Ammonium  (cytosol)

Genes: ST2774275556, ST2774271252